One subsystem of MEint4252_SEED_model (celawson87/reverseEcology), a genome-scale metabolic model of an organism or community that the file does not name: 5 reactions and 6 genes.
The model file names no subsystems; reactions are grouped by the subsystem or pathway that their identifiers have in BiGG, VMH, KEGG or MetaCyc, so a group may be only a fragment of its pathway.

1. Galactitol-1-phosphate:NAD oxidoreductase, EC 1.1.1.251
   Galactitol 1-phosphate + NAD <=> H+ + D-Tagatose 6-phosphate + NADH  (cytosol_0)
   Genes: kb|g.261699.CDS.876

2. ATP:D-tagatose-6-phosphate 1-phosphotransferase, EC 2.7.1.145
   ATP + D-Tagatose 6-phosphate <=> ADP + D-Tagatose 1,6-biphosphate  (cytosol_0)
   Genes: kb|g.261699.CDS.124

3. ATP:D-galactose 1-phosphotransferase, EC 2.7.1.6
   ATP + Galactose <=> D-Galactose 1-phosphate + ADP  (cytosol_0)
   Genes: kb|g.261699.CDS.678

4. UTP:alpha-D-hexose-1-phosphate uridylyltransferase, EC 2.7.7.10
   D-Galactose 1-phosphate + UTP <=> UDP-galactose + PPi  (cytosol_0)
   Genes: kb|g.261699.CDS.680

5. UDPglucose 4-epimerase, EC 5.1.3.2
   UDP-glucose <=> UDP-galactose  (cytosol_0)
   Genes: kb|g.261699.CDS.100 or kb|g.261699.CDS.679

Subsystem: Galactose metabolism